bin6.mdl (vicru93/Community-scale-metabolic-modelling-in-AD): Cofactor and Prosthetic Group Biosynthesis
Organism: an organism or community that the file does not name
7 reactions and 2 genes.
The model file names no subsystems; reactions are grouped by the subsystem or pathway that their identifiers have in BiGG, VMH, KEGG or MetaCyc, so a group may be only a fragment of its pathway.

1. 1-Deoxy-D-xylulose kinase (rxn08380_c0), EC 2.7.1.-
   ATP + 1-Deoxy-D-xylulose -> ADP + H+ + 1-deoxy-D-xylulose5-phosphate  (cytosol)
   Genes: bin6.fa_assembly.RAST.CDS.2420_mRNA and bin6.fa_assembly.RAST.CDS.2420

2. 2-octaprenyl-6-methoxyphenol hydroxylase (anaerobic) (rxn09043_c0)
   2-Octaprenyl-6-methoxyphenol + 3 H2O + 2 ATP + NAD -> 2-Octaprenyl-6-methoxy-1,4-benzoquinol + NADH + 2 ADP + 2 Phosphate + 3 H+  (cytosol)

3. 2C-methyl-D-erythritol 2,4 cyclodiphosphate dehydratase (rxn05293_c0)
   NADH + H+ + 2-C-methyl-D-erythritol2-4-cyclodiphosphate -> H2O + NAD + 1-Hydroxy-2-methyl-2-butenyl 4-diphosphate  (cytosol)

4. protoporphyrinogen oxidase (anaerobic) (rxn09180_c0), EC 1.3.3.4
   ProtoporphyrinogenIX + 3 Fumarate -> Protoporphyrin + 3 Succinate  (cytosol)

5. S-adenosylmethione:2-demethylmenaquinone methyltransferase (rxn10094_c0)
   S-Adenosyl-L-methionine + 2-Demethylmenaquinone 8 -> S-Adenosyl-homocysteine + H+ + Menaquinone 8  (cytosol)

6. 2-Octaprenyl-3-methyl-6-methoxy-1,4-benzoquinol hydroxylase (anaerobic) (rxn09041_c0)
   2-Octaprenyl3-methyl-6-methoxy- 1,4-benzoquinol + 3 H2O + 2 ATP + NAD -> NADH + 2 ADP + 2 Phosphate + 3 H+ + 2-Octaprenyl-3-methyl-5-hydroxy-6-methoxy-1,4-benzoquinol  (cytosol)

7. 2-Octaprenylphenol hydroxylase (anaerobic) (rxn09045_c0)
   2-Octaprenylphenol + 3 H2O + 2 ATP + NAD -> 2-Octaprenyl-6-hydroxyphenol + NADH + 2 ADP + 2 Phosphate + 3 H+  (cytosol)

Genes: bin6.fa_assembly.RAST.CDS.2420_mRNA, bin6.fa_assembly.RAST.CDS.2420